One subsystem of UTI89 (AuReMe/MeneVal), a genome-scale metabolic model of an organism or community that the file does not name: 4 reactions and 6 genes.

reaction | equation | compartment | EC | gene rule | PMID
L-serine dehydratase 1 | L-threonine -> (2Z)-2-aminobut-2-enoate + H2O + H+ | cytosol | - | (UTI89_C3552) or (UTI89_C4328) or (UTI89_C3547) or (UTI89_C3168) or (UTI89_C2010) | -
RXN-15121 | (2Z)-2-aminobut-2-enoate -> 2-iminobutanoate | cytosol | - | - | -
RXN-15123 | 2-iminobutanoate + H2O + H+ -> 2-oxobutanoate + ammonium | cytosol | - | - | -
gamma-glutamyltranspeptidase precursor | glutathione + hypoglycin A -> hypoglycin B + L-cysteinylglycine | cytosol | - | UTI89_C3954 | -

Genes: UTI89_C3552, UTI89_C4328, UTI89_C3547, UTI89_C3168, UTI89_C2010, UTI89_C3954

Subsystem: hypoglycin biosynthesis